lane122s000543_bin.1.p (franciscozorrilla/soil_auxo): PHAs Metabolism
Organism: an organism or community that the file does not name
5 reactions.
The model file names no subsystems; reactions are grouped by the subsystem or pathway that their identifiers have in BiGG, VMH, KEGG or MetaCyc, so a group may be only a fragment of its pathway.

1. 3R  3 Hydroxyacyl CoANADP oxidoreductase, EC 1.1.1.36
   3-Oxotetradecanoyl-CoA + H+ + NADPH <=> (R)-3-hydroxytetradecanoyl-coa + NADP+  (cytosol)

2. 3 hydroxyacyl Coa dehydratase   3R  3 hydroxytetradecanoyl CoA
   (R)-3-hydroxytetradecanoyl-coa <=> H2O + Trans-Tetradec-2-enoyl-CoA  (cytosol)

3. R hydroxy acyl CoA thioesterase  C140
   (R)-3-hydroxytetradecanoyl-coa + H2O => 3 Hydroxytetradecanoic acid + CoA + H+  (cytosol)

4. 3R  3 Hydroxyacyl CoANADP oxidoreductase, EC 1.1.1.36
   3-Oxohexanoyl-CoA + H+ + NADPH <=> (R)-Hydroxyhexanoyl-CoA + NADP+  (cytosol)

5. 3 hydroxyacyl Coa dehydratase   3R  3 hydroxyhexanoyl CoA
   (R)-Hydroxyhexanoyl-CoA <=> H2O + Trans-Hex-2-enoyl-CoA  (cytosol)